AGORA2 Escherichia coli DEC8B: Vitamin B6 metabolism
Organism: Escherichia coli DEC8B
15 reactions and 19 genes.

1. Erythrose 4-phosphate dehydrogenase (E4PD), EC 1.2.1.72
   D-Erythrose 4-phosphate + H2O + NAD+ <-> 4-Phospho-D-erythronate + 2 H+ + NADH  (cytosol)
   Genes: 868171.3.1725.peg

2. Erythronate 4-phosphate (4per) dehydrogenase (PERD), EC 1.1.1.290
   4-Phospho-D-erythronate + NAD+ <-> H+ + NADH + 2-Oxo-3-hydroxy-4-phosphobutanoate  (cytosol)
   Genes: 868171.3.3071_3.peg or 868171.3.3648_4.peg

3. O-Phospho-4-hydroxy-L-threonine:2-oxoglutarate aminotransferase (OHPBAT), EC 2.6.1.52
   L-glutamate + 2-Oxo-3-hydroxy-4-phosphobutanoate <-> 2-Oxoglutarate + O-Phospho-4-hydroxy-L-threonine  (cytosol)
   Genes: 868171.3.955.peg

4. 4-Hydroxy-L-threonine synthase (4HTHRS), EC 4.2.3.1
   H2O + O-Phospho-4-hydroxy-L-threonine -> 4-Hydroxy-L-threonine + phosphate  (cytosol)
   Genes: ECDEC8B_RS00610 or WP_000781063.1

5. NAD-dependent threonine 4-phosphate dehydrogenase (PHTHRDH), EC 1.1.1.262
   NAD+ + O-Phospho-4-hydroxy-L-threonine <-> 2-Amino-3-oxo-4-phosphonooxybutyrate + H+ + NADH  (cytosol)
   Genes: 868171.3.34_6.peg

6. 4-hydroxythreonine-4-phosphate dehydrogenase (AMOPBHL), EC 1.1.1.262
   2-Amino-3-oxo-4-phosphonooxybutyrate + H+ -> 3-Amino-2-oxopropyl phosphate + CO2  (cytosol)
   Genes: ECDEC8B_RS24465

7. pyridoxine 5-phosphate synthase (PDX5PSYN), EC 2.6.99.2
   3-Amino-2-oxopropyl phosphate + 1-deoxy-D-xylulose 5-phosphate -> 2 H2O + H+ + Pyridoxine 5-phosphate + phosphate  (cytosol)
   Genes: 868171.3.3431.peg

8. Pyridoxine 5-Phosphate Oxidase (PDX5PO), EC 1.4.3.5
   O2 + Pyridoxine 5-phosphate -> Hydrogen peroxide + Pyridoxal 5-phosphate  (cytosol)
   Genes: 868171.3.2041.peg

9. Pyridoxal 5-Phosphate Phosphatase (PYDXPP), EC 3.1.3.74
   H2O + Pyridoxal 5-phosphate -> phosphate + Pyridoxal  (cytosol)
   Genes: 868171.3.755_16.peg

10. Pyridoxal Kinase (PYDXK), EC 2.7.1.35
   ATP + Pyridoxal -> ADP + H+ + Pyridoxal 5-phosphate  (cytosol)
   Genes: 868171.3.2039_11.peg or 868171.3.3280_11.peg

11. pyridoxine 5-phosphate oxidase (anaerboic (PDX5PO2), EC 1.4.3.5
   NAD+ + Pyridoxine 5-phosphate -> H+ + NADH + Pyridoxal 5-phosphate  (cytosol)

12. 4-(phosphonooxy)threonine:NAD oxidoreductase (POTOR)
   NAD+ + O-Phospho-4-hydroxy-L-threonine <-> 3-Amino-2-oxopropyl phosphate + CO2 + NADH  (cytosol)
   Genes: ECDEC8B_RS24465

13. Pyridoxamine Kinase (PYDAMK), EC 2.7.1.35
   ATP + Pyridoxamine -> ADP + H+ + Pyridoxamine 5-phosphate  (cytosol)
   Genes: (ECDEC8B_RS15790 or ECDEC8B_RS10205 or WP_000789751.1) or (WP_000241660.1 or ECDEC8B_RS00615)

14. Pyridoxamine 5-Phosphate Oxidase (PYAM5POr), EC 1.4.3.5
   H2O + O2 + Pyridoxamine 5-phosphate -> Hydrogen peroxide + Ammonium + Pyridoxal 5-phosphate  (cytosol)
   Genes: ECDEC8B_RS15780

15. Pyridoxine Kinase (PYDXNK), EC 2.7.1.35
   ATP + Pyridoxine -> ADP + H+ + Pyridoxine 5-phosphate  (cytosol)
   Genes: (ECDEC8B_RS15790 or ECDEC8B_RS10205 or WP_000789751.1) or (WP_000241660.1 or ECDEC8B_RS00615)

Genes: ECDEC8B_RS00610, WP_000781063.1, ECDEC8B_RS24465, 868171.3.1725.peg, 868171.3.955.peg, 868171.3.2041.peg, 868171.3.3431.peg, 868171.3.3071_3.peg, 868171.3.3648_4.peg, 868171.3.34_6.peg, ECDEC8B_RS15780, ECDEC8B_RS15790, ECDEC8B_RS10205, WP_000789751.1, WP_000241660.1, ECDEC8B_RS00615, 868171.3.2039_11.peg, 868171.3.3280_11.peg, 868171.3.755_16.peg